biotin-carboxyl carrier protein assembly in an organism or community that the file does not name
Subsystem of output_orthofinder_from_IAI1 (PaulineGHG/aucomana), a genome-scale metabolic model of an organism or community that the file does not name. It holds 3 reactions and 5 genes.

reaction | equation | compartment | EC | gene rule | PMID
BIOTINLIG-RXN: bifunctional biotin-[acetylCoA carboxylase] holoenzyme synthetase and DNA-binding transcriptional repressor, bio-5'-AMP-binding | a [biotin carboxyl-carrier protein]-L-lysine + biotin + ATP → diphosphate + AMP + a [biotin carboxyl-carrier protein]-N6-biotinyl-L-lysine + H+ | cytosol | - | SF4051 | -
BIOTIN-CARBOXYL-RXN: acetyl-CoA carboxylase, biotin carboxylase subunit | a [biotin carboxyl-carrier-protein dimer]-N6-biotinyl-L-lysine + hydrogencarbonate + ATP → phosphate + a [carboxyl-carrier protein dimer]-N6-carboxybiotinyl-L-lysine + ADP + H+ | cytosol | - | SF3294 | -
RXN0-5055: putative semialdehyde dehydrogenase | acetyl-CoA + a [carboxyl-carrier protein dimer]-N6-carboxybiotinyl-L-lysine → a [biotin carboxyl-carrier-protein dimer]-N6-biotinyl-L-lysine + malonyl-CoA | cytosol | - | (SF2392) or (SF2395) or (SF0175) | -

Genes: SF3294, SF4051, SF2392, SF2395, SF0175